GCF_001421785 (apachecolab/GEM-Generation-Pipeline): Nucleotide Salvage Pathway
Organism: an organism or community that the file does not name
76 reactions and 57 genes.
The model file names no subsystems; reactions are grouped by the subsystem or pathway that their identifiers have in BiGG, VMH, KEGG or MetaCyc, so a group may be only a fragment of its pathway.

1. Adenosine deaminase (ADA), EC 3.5.4.4
   Adenosine + H2O + H+ => Inosine + Ammonium  (cytosol)
   Genes: WP_056422019.1 or WP_056426992.1

2. Insosine kinase (INSK), EC 2.7.1.73
   ATP + Inosine => ADP + H+ + IMP  (cytosol)

3. Adenylate kinase (ADK1), EC 2.7.4.3
   AMP + ATP <=> 2 ADP  (cytosol)
   Genes: WP_056423617.1

4. Adentylate kinase (GTP) (ADK3), EC 2.7.4.10, 2.7.4.4
   AMP + GTP <=> ADP + GDP  (cytosol)
   Genes: WP_056423617.1

5. Adenylate cyclase (ADNCYC), EC 4.6.1.1
   ATP => CAMP + Diphosphate  (cytosol)
   Genes: WP_056421793.1

6. 3',5'-cyclic-nucleotide phosphodiesterase (PDE1), EC 3.1.4.17, 3.1.4.53
   CAMP + H2O => AMP + H+  (cytosol)
   Genes: WP_056422695.1

7. Adenosine kinase (ADNK1), EC 2.7.1.20, 2.7.1.74
   Adenosine + ATP => ADP + AMP + H+  (cytosol)
   Genes: WP_056423617.1 or WP_056428267.1

8. ADPribose diphosphatase (ADPRDP), EC 3.6.1.13
   ADPribose + H2O => AMP + 2 H+ + Alpha-D-Ribose 5-phosphate  (cytosol)
   Genes: WP_056421527.1

9. AMP nucleosidase (AMPN), EC 3.2.2.4
   AMP + H2O => Adenine + Alpha-D-Ribose 5-phosphate  (cytosol)
   Genes: WP_056425521.1

10. Adenine deaminase (ADD), EC 3.5.4.2
   Adenine + H2O + H+ => Hypoxanthine + Ammonium  (cytosol)
   Genes: WP_056426992.1

11. Hypoxanthine dehydrogenase (HXAND), EC 1.17.1.4
   H2O + Hypoxanthine + NAD+ => H+ + NADH + Xanthine  (cytosol)
   Genes: WP_056421809.1 or WP_056422917.1 or WP_056423141.1 or WP_056423143.1 or WP_056425172.1 or (WP_056421808.1 and WP_056421809.1) or (WP_056421808.1 and WP_235523958.1)

12. Xanthine dehydrogenase (XAND), EC 1.17.1.4
   H2O + NAD+ + Xanthine => H+ + NADH + Urate  (cytosol)
   Genes: WP_056421809.1 or WP_056422917.1 or WP_056423141.1 or WP_056423143.1 or WP_056425172.1 or (WP_056421808.1 and WP_056421809.1) or (WP_056421808.1 and WP_235523958.1)

13. Xanthine phosphoribosyltransferase (XPPT), EC 2.4.2.22, 2.4.2.8
   5-Phospho-alpha-D-ribose 1-diphosphate + Xanthine => Diphosphate + Xanthosine 5'-phosphate  (cytosol)
   Genes: WP_056425467.1

14. Hypoxanthine phosphoribosyltransferase (Hypoxanthine) (HXPRT), EC 2.4.2.8
   Hypoxanthine + 5-Phospho-alpha-D-ribose 1-diphosphate => IMP + Diphosphate  (cytosol)
   Genes: WP_056425467.1

15. Purine-nucleoside phosphorylase (Deoxyinosine) (PUNP6), EC 2.4.2.1, 2.4.2.4
   Deoxyinosine + Phosphate <=> 2-Deoxy-D-ribose 1-phosphate + Hypoxanthine  (cytosol)

16. Thymidine phosphorylase (TMDPP), EC 2.4.2.2, 2.4.2.4
   Phosphate + Thymidine <=> 2-Deoxy-D-ribose 1-phosphate + Thymine  (cytosol)

17. ATP amine hydrolysis (spontaneous) (ATPHs), EC 3.5.4.17, 3.5.4.18
   ATP + H2O + H+ => ITP + Ammonium  (cytosol)
   Genes: none (spontaneous)

18. Adentylate kinase (ITP) (ADK4)
   AMP + ITP <=> ADP + IDP  (cytosol)
   Genes: WP_056423617.1

19. Nucleoside triphosphate pyrophosphorylase (itp) (NTPP9), EC 3.6.1.-, 3.6.1.8, 3.6.1.9
   H2O + ITP => H+ + IMP + Diphosphate  (cytosol)
   Genes: WP_056423933.1

20. Cytosine deaminase (CSND), EC 3.5.4.1
   Cytosine + H2O + H+ => Ammonium + Uracil  (cytosol)
   Genes: WP_056422019.1

21. Cytidine deaminase (CYTD), EC 3.5.4.5
   Cytidine + H2O + H+ => Ammonium + Uridine  (cytosol)
   Genes: WP_056424443.1

22. Cytidylate kinase (CMP) (CYTK1), EC 2.7.4.14, 2.7.4.25
   ATP + CMP <=> ADP + CDP  (cytosol)
   Genes: WP_056425805.1

23. Nucleoside-diphosphate kinase (ATP:CDP) (NDPK3), EC 2.7.4.6
   ATP + CDP <=> ADP + CTP  (cytosol)
   Genes: WP_056424833.1

24. Nucleoside-triphosphatase (CTP) (NTP5), EC 3.6.1.15, 3.6.1.5
   CTP + H2O => CDP + H+ + Phosphate  (cytosol)
   Genes: WP_056423932.1

25. Ribonucleoside-diphosphate reductase (CDP) (RNDR3), EC 1.17.4.1
   CDP + Reduced thioredoxin => DCDP + H2O + Oxidized thioredoxin  (cytosol)
   Genes: WP_056425489.1 or (WP_056428314.1 and WP_056428320.1) or (WP_056425489.1 and WP_056428314.1 and WP_056428320.1) or (WP_056428314.1 and WP_056428320.1 and WP_235523946.1) or (WP_056428314.1 and WP_056428320.1 and WP_235523949.1)

26. Cytidylate kinase (dCMP) (CYTK2), EC 2.7.4.13, 2.7.4.14, 2.7.4.25
   ATP + DCMP <=> ADP + DCDP  (cytosol)
   Genes: WP_056425805.1

27. Nucleoside-diphosphate kinase (ATP:dCDP) (NDPK7), EC 2.7.4.6
   ATP + DCDP <=> ADP + DCTP  (cytosol)
   Genes: WP_056424833.1

28. DCTP deaminase (DCTPD), EC 3.5.4.13
   DCTP + H2O + H+ => DUTP + Ammonium  (cytosol)
   Genes: WP_056424441.1

29. DUTP diphosphatase (DUTPDP), EC 3.6.1.-, 3.6.1.23, 3.6.1.9
   DUTP + H2O => DUMP + H+ + Diphosphate  (cytosol)
   Genes: WP_056428730.1

30. Thymidylate synthase (TMDS), EC 2.1.1.45
   DUMP + 5,10-Methylenetetrahydrofolate => 7,8-Dihydrofolate + DTMP  (cytosol)
   Genes: WP_056422693.1

31. DTMP kinase (DTMPK), EC 2.7.4.12, 2.7.4.13, 2.7.4.9
   ATP + DTMP <=> ADP + DTDP  (cytosol)
   Genes: WP_056424770.1

32. Nucleoside-diphosphate kinase (ATP:dTDP) (NDPK4), EC 2.7.4.6
   ATP + DTDP <=> ADP + DTTP  (cytosol)
   Genes: WP_056424833.1

33. Nucleoside triphosphate pyrophosphorylase (dttp) (NTPP7), EC 3.6.1.19, 3.6.1.9
   DTTP + H2O => DTMP + H+ + Diphosphate  (cytosol)
   Genes: WP_056421534.1 or WP_056424790.1

34. Uridylate kinase (dUMP) (URIDK2r), EC 2.7.4.13, 2.7.4.4, 2.7.4.9
   ATP + DUMP <=> ADP + DUDP  (cytosol)
   Genes: WP_056425917.1

35. Nucleoside-diphosphate kinase (ATP:dUDP) (NDPK6), EC 2.7.4.6
   ATP + DUDP <=> ADP + DUTP  (cytosol)
   Genes: WP_056424833.1

36. Nucleoside triphosphate pyrophosphorylase (dctp) (NTPP3), EC 3.6.1.12, 3.6.1.65, 3.6.1.9
   DCTP + H2O => DCMP + H+ + Diphosphate  (cytosol)
   Genes: WP_056424790.1 or WP_056425756.1

37. Ribonucleoside-diphosphate reductase (CDP) (glutaredoxin) (RNDR3b)
   CDP + Glutaredoxin (reduced) => DCDP + Glutaredoxin (oxidized) + H2O  (cytosol)
   Genes: WP_056425751.1 or WP_056425853.1

38. Nucleoside triphosphate pyrophosphorylase (ctp) (NTPP4), EC 3.6.1.65, 3.6.1.8, 3.6.1.9
   CTP + H2O => CMP + H+ + Diphosphate  (cytosol)
   Genes: WP_056424790.1 or WP_056425756.1

39. Deoxyadenosine deaminase (DADA), EC 3.5.4.4
   Deoxyadenosine + H2O + H+ => Deoxyinosine + Ammonium  (cytosol)
   Genes: WP_056422019.1 or WP_056426992.1

40. Deoxycytidine deaminase (DCYTD), EC 3.5.4.5
   Deoxycytidine + H2O + H+ => Deoxyuridine + Ammonium  (cytosol)
   Genes: WP_056424443.1

41. Deoxyuridine kinase (ATP:Deoxyuridine) (DURIK1), EC 2.7.1.145, 2.7.1.21
   ATP + Deoxyuridine => ADP + DUMP + H+  (cytosol)
   Genes: WP_056421785.1

42. Diguanylate cyclase (DGUNC)
   2 GTP => Cyclic diguanosine monophosphate + 2 Diphosphate  (cytosol)
   Genes: WP_056421939.1 or WP_056422069.1 or WP_056423236.1 or WP_056423702.1 or WP_056425102.1 or WP_056427901.1 or WP_056428184.1 or WP_082441909.1

43. GTP amine hydrolysis (spontaneous) (GTPHs)
   GTP + H2O + H+ => Ammonium + XTP  (cytosol)
   Genes: none (spontaneous)

44. Nucleoside triphosphate pyrophosphorylase (xtp) (NTPP11), EC 3.6.1.-, 3.6.1.66
   H2O + XTP => H+ + Diphosphate + Xanthosine 5'-phosphate  (cytosol)
   Genes: WP_056423933.1

45. Guanylate cyclase (GUACYC), EC 4.6.1.1, 4.6.1.2
   GTP => 3',5'-Cyclic GMP + Diphosphate  (cytosol)
   Genes: WP_056422069.1 or WP_056423236.1 or WP_056428184.1 or WP_082441846.1

46. 3',5'-cyclic-nucleotide phosphodiesterase (PDE4), EC 3.1.4.17, 3.1.4.35
   3',5'-Cyclic GMP + H2O => GMP + H+  (cytosol)
   Genes: WP_056423236.1 or WP_056425331.1 or WP_056428776.1

47. Guanylate kinase (GMP:ATP) (GK1), EC 2.7.4.8
   ATP + GMP <=> ADP + GDP  (cytosol)
   Genes: WP_056422256.1

48. Guanine deaminase (GUAD), EC 3.5.4.3
   Guanine + H2O + H+ => Ammonium + Xanthine  (cytosol)
   Genes: WP_056427871.1 or WP_200911482.1

49. Guanine phosphoribosyltransferase (GUAPRT), EC 2.4.2.22, 2.4.2.7, 2.4.2.8
   Guanine + 5-Phospho-alpha-D-ribose 1-diphosphate => GMP + Diphosphate  (cytosol)
   Genes: WP_056425467.1

50. Linear diguanylate phosphodiesterase (LDGUNPD)
   5-Phosphoguanylyl(3->5)guanosine + H2O => 2 GMP + H+  (cytosol)
   Genes: WP_056425331.1

51. Nucleoside-diphosphate kinase (ATP:GDP) (NDPK1), EC 2.7.4.6
   ATP + GDP <=> ADP + GTP  (cytosol)
   Genes: WP_056424833.1

52. Nucleoside-diphosphate kinase (ATP:UDP) (NDPK2), EC 2.7.4.6
   ATP + UDP <=> ADP + UTP  (cytosol)
   Genes: WP_056424833.1

53. Nucleoside triphosphate pyrophosphorylase (utp) (NTPP8), EC 3.6.1.8, 3.6.1.9
   H2O + UTP => H+ + Diphosphate + UMP  (cytosol)
   Genes: WP_056421534.1 or WP_056424790.1

54. 5'-nucleotidase (UMP) (NTD2), EC 3.1.3.5
   H2O + UMP => Phosphate + Uridine  (cytosol)

55. UMP kinase (UMPK), EC 2.7.4.14, 2.7.4.22, 2.7.4.4
   ATP + UMP <=> ADP + UDP  (cytosol)
   Genes: WP_056424732.1 or WP_056425805.1

56. Nicotinate-nucleotide adenylyltransferase (NNATr), EC 2.7.7.1, 2.7.7.18
   ATP + H+ + Nicotinate D-ribonucleotide <=> Deamino-NAD+ + Diphosphate  (cytosol)
   Genes: WP_056426422.1

57. Nucleoside-triphosphatase (GTP) (NTP3), EC 3.6.1.15, 3.6.1.5, 3.6.5.1, 3.6.5.2, 3.6.5.3, 3.6.5.4, 3.6.5.5, 3.6.5.6
   GTP + H2O => GDP + H+ + Phosphate  (cytosol)
   Genes: WP_056423572.1 or WP_056424560.1 or (WP_056423572.1 and WP_056423574.1)

58. Nucleoside triphosphate pyrophosphorylase (gtp) (NTPP2), EC 3.6.1.-, 3.6.1.8, 3.6.1.9
   GTP + H2O => GMP + H+ + Diphosphate  (cytosol)
   Genes: WP_056424790.1 or WP_056425756.1

59. Nucleoside triphosphate pyrophosphorylase (atp) (NTPP6), EC 3.6.1.8, 3.6.1.9
   ATP + H2O => AMP + H+ + Diphosphate  (cytosol)
   Genes: WP_056424790.1

60. Ribonucleoside-diphosphate reductase (ADP) (RNDR1), EC 1.17.4.1
   ADP + Reduced thioredoxin => DADP + H2O + Oxidized thioredoxin  (cytosol)
   Genes: WP_056425489.1 or (WP_056428314.1 and WP_056428320.1) or (WP_056425489.1 and WP_056428314.1 and WP_056428320.1) or (WP_056428314.1 and WP_056428320.1 and WP_235523946.1) or (WP_056428314.1 and WP_056428320.1 and WP_235523949.1)

61. Deoxyadenylate kinase (DADK), EC 2.7.4.11, 2.7.4.13, 2.7.4.3
   ATP + DAMP <=> ADP + DADP  (cytosol)
   Genes: WP_056423617.1

62. Nucleoside-diphosphate kinase (ATP:dADP) (NDPK8), EC 2.7.4.6
   ATP + DADP <=> ADP + DATP  (cytosol)
   Genes: WP_056424833.1

63. DATP amine hydrolysis (spontaneous) (DATPHs)
   DATP + H2O + H+ => DITP(4-) + Ammonium  (cytosol)
   Genes: none (spontaneous)

64. Nucleoside triphosphate pyrophosphorylase (ditp) (NTPP10), EC 3.6.1.-, 3.6.1.66
   DITP(4-) + H2O => DIMP C10H12N4O7P + H+ + Diphosphate  (cytosol)
   Genes: WP_056423933.1

65. 5'-nucleotidase (dIMP) (NTD12)
   DIMP C10H12N4O7P + H2O => Deoxyinosine + Phosphate  (cytosol)

66. Nucleoside triphosphate pyrophosphorylase (datp) (NTPP5), EC 3.6.1.19, 3.6.1.9
   DATP + H2O => DAMP + H+ + Diphosphate  (cytosol)
   Genes: WP_056424790.1

67. Ribonucleoside-diphosphate reductase (ADP) (glutaredoxin) (RNDR1b)
   ADP + Glutaredoxin (reduced) => DADP + Glutaredoxin (oxidized) + H2O  (cytosol)
   Genes: WP_056425751.1 or WP_056425853.1

68. Ribonucleoside-diphosphate reductase (GDP) (RNDR2), EC 1.17.4.1
   GDP + Reduced thioredoxin => DGDP + H2O + Oxidized thioredoxin  (cytosol)
   Genes: WP_056425489.1 or (WP_056428314.1 and WP_056428320.1) or (WP_056425489.1 and WP_056428314.1 and WP_056428320.1) or (WP_056428314.1 and WP_056428320.1 and WP_235523946.1) or (WP_056428314.1 and WP_056428320.1 and WP_235523949.1)

69. Deoxyguanylate kinase (dGMP:ATP) (DGK1), EC 2.7.4.12, 2.7.4.13, 2.7.4.8
   ATP + DGMP <=> ADP + DGDP  (cytosol)
   Genes: WP_056422256.1

70. Nucleoside-diphosphate kinase (ATP:dGDP) (NDPK5), EC 2.7.4.6
   ATP + DGDP <=> ADP + DGTP  (cytosol)
   Genes: WP_056424833.1

71. Nucleoside triphosphate pyrophosphorylase (dgtp) (NTPP1), EC 3.6.1.-, 3.6.1.19, 3.6.1.9
   DGTP + H2O => DGMP + H+ + Diphosphate  (cytosol)
   Genes: WP_056424790.1 or WP_056425756.1

72. Nucleoside triphosphate tripolyhydrolase (NTPTP1), EC 3.1.5.1
   DGTP + H2O => Deoxyguanosine + Inorganic triphosphate  (cytosol)
   Genes: WP_056423803.1

73. Ribonucleoside-diphosphate reductase (GDP) (glutaredoxin) (RNDR2b)
   GDP + Glutaredoxin (reduced) => DGDP + Glutaredoxin (oxidized) + H2O  (cytosol)
   Genes: WP_056425751.1 or WP_056425853.1

74. Ribonucleoside-diphosphate reductase (UDP) (RNDR4), EC 1.17.4.1
   Reduced thioredoxin + UDP => DUDP + H2O + Oxidized thioredoxin  (cytosol)
   Genes: WP_056425489.1 or (WP_056428314.1 and WP_056428320.1) or (WP_056425489.1 and WP_056428314.1 and WP_056428320.1) or (WP_056428314.1 and WP_056428320.1 and WP_235523946.1) or (WP_056428314.1 and WP_056428320.1 and WP_235523949.1)

75. Ribonucleoside-diphosphate reductase (UDP) (glutaredoxin) (RNDR4b)
   Glutaredoxin (reduced) + UDP => DUDP + Glutaredoxin (oxidized) + H2O  (cytosol)
   Genes: WP_056425751.1 or WP_056425853.1

76. Thymidine kinase (ATP:thymidine) (TMDK1), EC 2.7.1.145, 2.7.1.21
   ATP + Thymidine => ADP + DTMP + H+  (cytosol)
   Genes: WP_056421785.1